bigg_universe (cdanielmachado/carveme): Chondroitin sulfate degradation
Organism: an organism or community that the file does not name
44 reactions.
The model file names no subsystems; reactions are grouped by the subsystem or pathway that their identifiers have in BiGG, VMH, KEGG or MetaCyc, so a group may be only a fragment of its pathway.

1. Chondroitin sulfate A proteoglycan protease, lysosome (endosome) (CSAPASEly)
   Chondroitin sulfate A (GalNAc4S-GlcA) proteoglycan + H2O ⇌ Protein-linked serine residue (glycosaminoglycan attachment site) + Chondroitin sulfate A (GalNAc4S-GlcA), free chain  (lysosome)
   MetaNetX MNXR96921

2. Chondroitin sulfate B proteoglycan protease, lysosome (endosome) (CSBPASEly)
   Chondroitin sulfate B / dermatan sulfate (IdoA2S-GalNAc4S) proteoglycan + H2O ⇌ Protein-linked serine residue (glycosaminoglycan attachment site) + Chondroitin sulfate B / dermatan sulfate (IdoA2S-GalNAc4S), free chain  (lysosome)
   MetaNetX MNXR96922

3. Chondroitin sulfate C proteoglycan protease, lysosome (endosome) (CSCPASEly)
   Chondroitin sulfate C (GalNAc6S-GlcA) proteoglycan + H2O ⇌ Protein-linked serine residue (glycosaminoglycan attachment site) + Chondroitin sulfate C (GalNAc6S-GlcA), free chain  (lysosome)
   MetaNetX MNXR96923

4. Chondroitin sulfate D proteoglycan protease, lysosome (endosome) (CSDPASEly)
   Chondroitin sulfate D (GlcNAc6S-GlcA2S) proteoglycan + H2O ⇌ Protein-linked serine residue (glycosaminoglycan attachment site) + Chondroitin sulfate D (GlcNAc6S-GlcA2S), free chain  (lysosome)
   MetaNetX MNXR96924

5. Chondroitin sulfate E proteoglycan protease, lysosome (endosome) (CSEPASEly)
   Chondroitin sulfate E (GalNAc4,6diS-GlcA) proteoglycan + H2O ⇌ Protein-linked serine residue (glycosaminoglycan attachment site) + Chondroitin sulfate E (GalNAc4,6diS-GlcA), free chain  (lysosome)
   MetaNetX MNXR96925

6. Beta-N-acetylhexosaminidase A, lysosomal (NACHEXA7ly)
   Chondroitin sulfate E (GalNAc4,6diS-GlcA), free chain + 3 H2O ⇌ N-Acetyl-D-galactosamine + Chondroitin sulfate E (GalNAc4,6diS-GlcA), degradation product 3 + 2 H+ + 2 Sulfate  (lysosome)
   MetaNetX MNXR101855

7. Beta-N-acetylhexosaminidase, lysosomal (NACHEX1ly)
   Chondroitin sulfate A (GalNAc4S-GlcA), degradation product 1 + H2O ⇌ N-Acetyl-D-galactosamine + Chondroitin sulfate A (GalNAc4S-GlcA), degradation product 2  (lysosome)
   MetaNetX MNXR101819

8. Beta-N-acetylhexosaminidase, lysosomal (NACHEX2ly)
   Chondroitin sulfate A (GalNAc4S-GlcA), degradation product 4 + H2O ⇌ N-Acetyl-D-galactosamine + Chondroitin sulfate A (GalNAc4S-GlcA), degradation product 5  (lysosome)
   MetaNetX MNXR101828

9. Beta-N-acetylhexosaminidase, lysosomal (NACHEX3ly)
   Chondroitin sulfate B / dermatan sulfate (IdoA2S-GalNAc4S), degradation product 1 + H2O ⇌ N-Acetyl-D-galactosamine + Chondroitin sulfate B / dermatan sulfate (IdoA2S-GalNAc4S), degradation product 2  (lysosome)
   MetaNetX MNXR101829

10. Beta-N-acetylhexosaminidase, lysosomal (NACHEX4ly)
   Chondroitin sulfate C (GalNAc6S-GlcA), degradation product 1 + H2O ⇌ N-Acetyl-D-galactosamine + Chondroitin sulfate C (GalNAc6S-GlcA), degradation product 2  (lysosome)
   MetaNetX MNXR101830

11. Beta-N-acetylhexosaminidase, lysosomal (NACHEX5ly)
   Chondroitin sulfate C (GalNAc6S-GlcA), degradation product 4 + H2O ⇌ N-Acetyl-D-galactosamine + Chondroitin sulfate C (GalNAc6S-GlcA), degradation product 5  (lysosome)
   MetaNetX MNXR101831

12. Beta-N-acetylhexosaminidase, lysosomal (NACHEX6ly)
   Chondroitin sulfate D (GlcNAc6S-GlcA2S), degradation product 1 + H2O ⇌ N-Acetyl-D-galactosamine + Chondroitin sulfate D (GlcNAc6S-GlcA2S), degradation product 2  (lysosome)
   MetaNetX MNXR101832

13. Beta-N-acetylhexosaminidase, lysosomal (NACHEX7ly)
   Chondroitin sulfate D (GlcNAc6S-GlcA2S), degradation product 5 + H2O ⇌ N-Acetyl-D-galactosamine + Chondroitin sulfate D (GlcNAc6S-GlcA2S), degradation product 6  (lysosome)
   MetaNetX MNXR101833

14. Beta-N-acetylhexosaminidase, lysosomal (NACHEX8ly)
   Chondroitin sulfate E (GalNAc4,6diS-GlcA), degradation product 2 + H2O ⇌ N-Acetyl-D-galactosamine + Chondroitin sulfate E (GalNAc4,6diS-GlcA), degradation product 3  (lysosome)
   MetaNetX MNXR101834

15. Beta-N-acetylhexosaminidase, lysosomal (NACHEX9ly)
   Chondroitin sulfate E (GalNAc4,6diS-GlcA), degradation product 6 + H2O ⇌ N-Acetyl-D-galactosamine + Chondroitin sulfate E (GalNAc4,6diS-GlcA), degradation product 7  (lysosome)
   MetaNetX MNXR101835

16. Beta-N-acetylhexosaminidase A, lysosomal (NACHEXA1ly)
   Chondroitin sulfate A (GalNAc4S-GlcA), free chain + 2 H2O ⇌ N-Acetyl-D-galactosamine + Chondroitin sulfate A (GalNAc4S-GlcA), degradation product 2 + H+ + Sulfate  (lysosome)
   MetaNetX MNXR101846

17. Beta-N-acetylhexosaminidase A, lysosomal (NACHEXA2ly)
   Chondroitin sulfate B / dermatan sulfate (IdoA2S-GalNAc4S), free chain + 2 H2O ⇌ N-Acetyl-D-galactosamine + Chondroitin sulfate B / dermatan sulfate (IdoA2S-GalNAc4S), degradation product 2 + H+ + Sulfate  (lysosome)
   MetaNetX MNXR101850

18. Beta-N-acetylhexosaminidase A, lysosomal (NACHEXA3ly)
   Chondroitin sulfate C (GalNAc6S-GlcA), free chain + 2 H2O ⇌ N-Acetyl-D-galactosamine + Chondroitin sulfate C (GalNAc6S-GlcA), degradation product 2 + H+ + Sulfate  (lysosome)
   MetaNetX MNXR101851

19. Beta-N-acetylhexosaminidase A, lysosomal (NACHEXA4ly)
   Chondroitin sulfate C (GalNAc6S-GlcA), degradation product 3 + 2 H2O ⇌ N-Acetyl-D-galactosamine + Chondroitin sulfate C (GalNAc6S-GlcA), degradation product 5 + H+ + Sulfate  (lysosome)
   MetaNetX MNXR101852

20. Beta-N-acetylhexosaminidase A, lysosomal (NACHEXA5ly)
   Chondroitin sulfate D (GlcNAc6S-GlcA2S), free chain + 2 H2O ⇌ N-Acetyl-D-galactosamine + Chondroitin sulfate D (GlcNAc6S-GlcA2S), degradation product 2 + H+ + Sulfate  (lysosome)
   MetaNetX MNXR101853

21. Beta-N-acetylhexosaminidase A, lysosomal (NACHEXA6ly)
   Chondroitin sulfate D (GlcNAc6S-GlcA2S), degradation product 4 + 2 H2O ⇌ N-Acetyl-D-galactosamine + Chondroitin sulfate D (GlcNAc6S-GlcA2S), degradation product 6 + H+ + Sulfate  (lysosome)
   MetaNetX MNXR101854

22. Beta-N-acetylhexosaminidase A, lysosomal (NACHEXA8ly)
   Chondroitin sulfate E (GalNAc4,6diS-GlcA), degradation product 4 + 3 H2O ⇌ N-Acetyl-D-galactosamine + Chondroitin sulfate E (GalNAc4,6diS-GlcA), degradation product 7 + 2 H+ + 2 Sulfate  (lysosome)
   MetaNetX MNXR101856

23. Degradation of proteoglycan linkage region, lysosomal (LINKDEG4ly)
   Chondroitin sulfate E (GalNAc4,6diS-GlcA), degradation product 7 + 5 H2O ⇌ 2 D-Galactose + D-Glucuronate + 2 H+ + 2 Sulfate + D-Xylose  (lysosome)
   MetaNetX MNXR101074

24. Degradation of proteoglycan linkage region, lysosomal (LINKDEG2ly)
   Chondroitin sulfate A (GalNAc4S-GlcA), degradation product 5 + 4 H2O ⇌ 2 D-Galactose + D-Glucuronate + H+ + Sulfate + D-Xylose  (lysosome)
   MetaNetX MNXR101072

25. Degradation of proteoglycan linkage region, lysosomal (LINKDEG3ly)
   Chondroitin sulfate C (GalNAc6S-GlcA), degradation product 5 + 4 H2O ⇌ 2 D-Galactose + D-Glucuronate + H+ + Sulfate + D-Xylose  (lysosome)
   MetaNetX MNXR101073

26. Beta-glucuronidase, lysosomal (GLCAASE4ly)
   Chondroitin sulfate A (GalNAc4S-GlcA), degradation product 2 + H2O ⇌ Chondroitin sulfate A (GalNAc4S-GlcA), degradation product 3 + D-Glucuronate  (lysosome)
   MetaNetX MNXR100158

27. Alpha-L-iduronidase, lysosomal (IDOAASE4ly)
   Chondroitin sulfate B / dermatan sulfate (IdoA2S-GalNAc4S), degradation product 3 + H2O ⇌ Chondroitin sulfate A (GalNAc4S-GlcA), degradation product 3 + L-Iduronate  (lysosome)
   MetaNetX MNXR100800

28. N-acetylgalactosamine-4-sulfatase, lysosomal (S4TASE2ly)
   Chondroitin sulfate A (GalNAc4S-GlcA), degradation product 3 + H2O ⇌ Chondroitin sulfate A (GalNAc4S-GlcA), degradation product 4 + H+ + Sulfate  (lysosome)
   MetaNetX MNXR104180

29. Iduronate-2-sulfatase, lysosomal (S2TASE3ly)
   Chondroitin sulfate B / dermatan sulfate (IdoA2S-GalNAc4S), degradation product 2 + H2O ⇌ Chondroitin sulfate B / dermatan sulfate (IdoA2S-GalNAc4S), degradation product 3 + H+ + Sulfate  (lysosome)
   MetaNetX MNXR104161

30. Glucuronate-2-sulfatase, lysosomal (S2TASE4ly)
   Chondroitin sulfate D (GlcNAc6S-GlcA2S), degradation product 2 + H2O ⇌ Chondroitin sulfate D (GlcNAc6S-GlcA2S), degradation product 3 + H+ + Sulfate  (lysosome)
   MetaNetX MNXR104162

31. Beta-glucuronidase, lysosomal (GLCAASE6ly)
   Chondroitin sulfate D (GlcNAc6S-GlcA2S), degradation product 3 + H2O ⇌ Chondroitin sulfate D (GlcNAc6S-GlcA2S), degradation product 4 + D-Glucuronate  (lysosome)
   MetaNetX MNXR100160

32. N-acetylgalactosamine-6-sulfatase, lysosomal (S6TASE7ly)
   Chondroitin sulfate D (GlcNAc6S-GlcA2S), degradation product 4 + H2O ⇌ Chondroitin sulfate D (GlcNAc6S-GlcA2S), degradation product 5 + H+ + Sulfate  (lysosome)
   MetaNetX MNXR104232

33. Glucuronate-2-sulfatase, lysosomal (S2TASE5ly)
   Chondroitin sulfate D (GlcNAc6S-GlcA2S), degradation product 6 + H2O ⇌ Chondroitin sulfate C (GalNAc6S-GlcA), degradation product 5 + H+ + Sulfate  (lysosome)
   MetaNetX MNXR104163

34. N-acetylgalactosamine-4-sulfatase, lysosomal (S4TASE1ly)
   Chondroitin sulfate A (GalNAc4S-GlcA), free chain + H2O ⇌ Chondroitin sulfate A (GalNAc4S-GlcA), degradation product 1 + H+ + Sulfate  (lysosome)
   MetaNetX MNXR104179

35. N-acetylgalactosamine-4-sulfatase, lysosomal (S4TASE3ly)
   Chondroitin sulfate B / dermatan sulfate (IdoA2S-GalNAc4S), free chain + H2O ⇌ Chondroitin sulfate B / dermatan sulfate (IdoA2S-GalNAc4S), degradation product 1 + H+ + Sulfate  (lysosome)
   MetaNetX MNXR104181

36. N-acetylgalactosamine-4-sulfatase, lysosomal (S4TASE4ly)
   Chondroitin sulfate E (GalNAc4,6diS-GlcA), free chain + H2O ⇌ Chondroitin sulfate E (GalNAc4,6diS-GlcA), degradation product 1 + H+ + Sulfate  (lysosome)
   MetaNetX MNXR104182

37. N-acetylgalactosamine-6-sulfatase, lysosomal (S6TASE8ly)
   Chondroitin sulfate E (GalNAc4,6diS-GlcA), degradation product 1 + H2O ⇌ Chondroitin sulfate E (GalNAc4,6diS-GlcA), degradation product 2 + H+ + Sulfate  (lysosome)
   MetaNetX MNXR104233

38. N-acetylgalactosamine-4-sulfatase, lysosomal (S4TASE5ly)
   Chondroitin sulfate E (GalNAc4,6diS-GlcA), degradation product 4 + H2O ⇌ Chondroitin sulfate E (GalNAc4,6diS-GlcA), degradation product 5 + H+ + Sulfate  (lysosome)
   MetaNetX MNXR104183

39. N-acetylgalactosamine-6-sulfatase, lysosomal (S6TASE9ly)
   Chondroitin sulfate E (GalNAc4,6diS-GlcA), degradation product 5 + H2O ⇌ Chondroitin sulfate E (GalNAc4,6diS-GlcA), degradation product 6 + H+ + Sulfate  (lysosome)
   MetaNetX MNXR104234

40. N-acetylgalactosamine-6-sulfatase, lysosomal (S6TASE4ly)
   Chondroitin sulfate C (GalNAc6S-GlcA), free chain + H2O ⇌ Chondroitin sulfate C (GalNAc6S-GlcA), degradation product 1 + H+ + Sulfate  (lysosome)
   MetaNetX MNXR104229

41. N-acetylgalactosamine-6-sulfatase, lysosomal (S6TASE5ly)
   Chondroitin sulfate C (GalNAc6S-GlcA), degradation product 3 + H2O ⇌ Chondroitin sulfate C (GalNAc6S-GlcA), degradation product 4 + H+ + Sulfate  (lysosome)
   MetaNetX MNXR104230

42. N-acetylgalactosamine-6-sulfatase, lysosomal (S6TASE6ly)
   Chondroitin sulfate D (GlcNAc6S-GlcA2S), free chain + H2O ⇌ Chondroitin sulfate D (GlcNAc6S-GlcA2S), degradation product 1 + H+ + Sulfate  (lysosome)
   MetaNetX MNXR104231

43. Beta-glucuronidase, lysosomal (GLCAASE5ly)
   Chondroitin sulfate C (GalNAc6S-GlcA), degradation product 2 + H2O ⇌ Chondroitin sulfate C (GalNAc6S-GlcA), degradation product 3 + D-Glucuronate  (lysosome)
   MetaNetX MNXR100159

44. Beta-glucuronidase, lysosomal (GLCAASE7ly)
   Chondroitin sulfate E (GalNAc4,6diS-GlcA), degradation product 3 + H2O ⇌ Chondroitin sulfate E (GalNAc4,6diS-GlcA), degradation product 4 + D-Glucuronate  (lysosome)
   MetaNetX MNXR100161